One subsystem of Staphylococcus_haemolyticus (RamanLab/Metabolic-Modelling-of-the-ISS-Microbiome), a genome-scale metabolic model of Staphylococcus haemolyticus: 4 reactions and 5 genes.
The model file names no subsystems; reactions are grouped by the subsystem or pathway that their identifiers have in BiGG, VMH, KEGG or MetaCyc, so a group may be only a fragment of its pathway.

1. ATP:D-fructose-1-phosphate 6-phosphotransferase, EC 2.7.1.56
   ATP + D-fructose-1-phosphate <=> ADP + H+ + D-fructose-1,6-bisphosphate  (cytosol)
   Genes: AV904_RS02050 and AV904_RS08555

2. D-Fructose 1-phosphate D-glyceraldehyde-3-phosphate-lyase, EC 4.1.2.13
   D-fructose-1-phosphate <=> Glycerone-phosphate + D-Glyceraldehyde  (cytosol)
   Genes: AV904_RS08205

3. D-Glucitol:NAD+ 2-oxidoreductase, EC 1.1.1.14, 1.1.1.15
   NAD + Sorbitol <=> NADH + H+ + D-Fructose  (cytosol)
   Genes: AV904_RS11480

4. D-Mannose 6-phosphate 1,6-phosphomutase, EC 5.4.2.8
   D-mannose-6-phosphate <=> D-Mannose1-phosphate  (cytosol)
   Genes: AV904_RS11070

Subsystem: Fructose and mannose metabolism